A KEGG organism pathway
Organism: Pseudomonas putida BIRD-1 (Prokaryotes > Bacteria > other Gammaproteobacteria > Pseudomonas)
Projected from a reference pathway through KEGG orthologs, so not all of it need apply to this organism.

Reactions
* Phosphonoacetaldehyde => Acetaldehyde. Phosphonoacetaldehyde + H2O <=> Acetaldehyde + Orthophosphate (R00747, EC 3.11.1.1). Catalysed by phosphonoacetaldehyde hydrolase: PPUBIRD1_3443.
* 2-Aminoethylphosphonate => Phosphonoacetaldehyde. 2-Aminoethylphosphonate + Pyruvate <=> Phosphonoacetaldehyde + L-Alanine (R04152, EC 2.6.1.37). Catalysed by 2-aminoethylphosphonate-pyruvate transaminase: PPUBIRD1_3442.

The pathway described above: Phosphonate and phosphinate metabolism - Pseudomonas putida BIRD-1
KEGG pathway ppb00440
Class: Metabolism > Metabolism of other amino acids
